Path2Models BMID000000142284: alpha-Linolenic acid metabolism
Organism: Streptomyces cattleya (strain ATCC 35852 / DSM 46488 / JCM 4925 / NBRC 14057 / NRRL 8057)
13 reactions and 30 genes.
The model assigns no subsystems; reactions are grouped by the KEGG pathway of their KEGG reaction, so a group may be only a fragment of its pathway. Arrows are two-way because the pipeline did not curate directions.

1. R07896, EC 1.3.3.6
   FADH2 + OPC4-trans-2-enoyl-CoA <=> OPC4-CoA + FAD  (intracellular)
   Genes: SCATT_p05130

2. R07895, EC 2.3.1.16
   CoA + OPC6-3-ketoacyl-CoA <=> acetyl-CoA(4-) + OPC4-CoA  (intracellular)
   Genes: MetaCyc_GJCM_672_MONOMER or MetaCyc_GJCM_3495_MONOMER or MetaCyc_GJCM_4722_MONOMER or MetaCyc_GJCM_5671_MONOMER

3. R07891, EC 2.3.1.16
   CoA + OPC8-3-ketoacyl-CoA <=> acetyl-CoA(4-) + OPC6-CoA  (intracellular)
   Genes: MetaCyc_GJCM_672_MONOMER or MetaCyc_GJCM_3495_MONOMER or MetaCyc_GJCM_4722_MONOMER or MetaCyc_GJCM_5671_MONOMER

4. R07892, EC 1.3.3.6
   FADH2 + OPC6-trans-2-enoyl-CoA <=> OPC6-CoA + FAD  (intracellular)
   Genes: SCATT_p05130

5. R07899, EC 2.3.1.16
   CoA + OPC4-3-ketoacyl-CoA <=> acetyl-CoA(4-) + jasmonoyl-CoA  (intracellular)
   Genes: MetaCyc_GJCM_672_MONOMER or MetaCyc_GJCM_3495_MONOMER or MetaCyc_GJCM_4722_MONOMER or MetaCyc_GJCM_5671_MONOMER

6. R07902, EC 3.1.2.20, 3.2.1.-
   H2O + jasmonoyl-CoA <=> H(+) + CoA + (+)-7-iso-jasmonate  (intracellular)
   Genes: MetaCyc_GJCM_6491_MONOMER or MetaCyc_GJCM_7400_MONOMER or MetaCyc_GJCM_870_MONOMER or MetaCyc_GJCM_1859_MONOMER or MetaCyc_GJCM_2064_MONOMER

7. R07888, EC 1.3.3.6
   FADH2 + OPC8-trans-2-enoyl-CoA <=> OPC8-CoA + FAD  (intracellular)
   Genes: SCATT_p05130

8. R07897, EC 4.2.1.17, 4.2.1.74
   H2O + OPC4-trans-2-enoyl-CoA <=> OPC4-3-hydroxyacyl-CoA  (intracellular)
   Genes: MetaCyc_GJCM_6350_MONOMER or MetaCyc_GJCM_755_MONOMER or MetaCyc_GJCM_911_MONOMER or MetaCyc_GJCM_1029_MONOMER or MetaCyc_GJCM_2367_MONOMER or MetaCyc_GJCM_2380_MONOMER or MetaCyc_GJCM_4034_MONOMER or MetaCyc_GJCM_4301_MONOMER or MetaCyc_GJCM_4957_MONOMER or MetaCyc_GJCM_4968_MONOMER or MetaCyc_GJCM_5499_MONOMER or MetaCyc_GJCM_5668_MONOMER or MetaCyc_GJCM_5675_MONOMER

9. R07898, EC 1.1.1.211, 1.1.1.35
   H(+) + NADH(2-) + OPC4-3-ketoacyl-CoA <=> OPC4-3-hydroxyacyl-CoA + NAD(+)  (intracellular)
   Genes: MetaCyc_GJCM_6181_MONOMER or MetaCyc_GJCM_6624_MONOMER or MetaCyc_GJCM_7199_MONOMER or MetaCyc_GJCM_3084_MONOMER or MetaCyc_GJCM_4238_MONOMER or MetaCyc_GJCM_4899_MONOMER or MetaCyc_GJCM_5254_MONOMER

10. R07890, EC 1.1.1.211, 1.1.1.35
   H(+) + NADH(2-) + OPC8-3-ketoacyl-CoA <=> OPC8-3-hydroxyacyl-CoA + NAD(+)  (intracellular)
   Genes: MetaCyc_GJCM_6181_MONOMER or MetaCyc_GJCM_6624_MONOMER or MetaCyc_GJCM_7199_MONOMER or MetaCyc_GJCM_3084_MONOMER or MetaCyc_GJCM_4238_MONOMER or MetaCyc_GJCM_4899_MONOMER or MetaCyc_GJCM_5254_MONOMER

11. R07889, EC 4.2.1.17, 4.2.1.74
   H2O + OPC8-trans-2-enoyl-CoA <=> OPC8-3-hydroxyacyl-CoA  (intracellular)
   Genes: MetaCyc_GJCM_6350_MONOMER or MetaCyc_GJCM_755_MONOMER or MetaCyc_GJCM_911_MONOMER or MetaCyc_GJCM_1029_MONOMER or MetaCyc_GJCM_2367_MONOMER or MetaCyc_GJCM_2380_MONOMER or MetaCyc_GJCM_4034_MONOMER or MetaCyc_GJCM_4301_MONOMER or MetaCyc_GJCM_4957_MONOMER or MetaCyc_GJCM_4968_MONOMER or MetaCyc_GJCM_5499_MONOMER or MetaCyc_GJCM_5668_MONOMER or MetaCyc_GJCM_5675_MONOMER

12. R07894, EC 1.1.1.211, 1.1.1.35
   H(+) + NADH(2-) + OPC6-3-ketoacyl-CoA <=> OPC6-3-hydroxyacyl-CoA + NAD(+)  (intracellular)
   Genes: MetaCyc_GJCM_6181_MONOMER or MetaCyc_GJCM_6624_MONOMER or MetaCyc_GJCM_7199_MONOMER or MetaCyc_GJCM_3084_MONOMER or MetaCyc_GJCM_4238_MONOMER or MetaCyc_GJCM_4899_MONOMER or MetaCyc_GJCM_5254_MONOMER

13. R07893, EC 4.2.1.17, 4.2.1.74
   H2O + OPC6-trans-2-enoyl-CoA <=> OPC6-3-hydroxyacyl-CoA  (intracellular)
   Genes: MetaCyc_GJCM_6350_MONOMER or MetaCyc_GJCM_755_MONOMER or MetaCyc_GJCM_911_MONOMER or MetaCyc_GJCM_1029_MONOMER or MetaCyc_GJCM_2367_MONOMER or MetaCyc_GJCM_2380_MONOMER or MetaCyc_GJCM_4034_MONOMER or MetaCyc_GJCM_4301_MONOMER or MetaCyc_GJCM_4957_MONOMER or MetaCyc_GJCM_4968_MONOMER or MetaCyc_GJCM_5499_MONOMER or MetaCyc_GJCM_5668_MONOMER or MetaCyc_GJCM_5675_MONOMER

Genes: SCATT_p05130, MetaCyc_GJCM_6491_MONOMER, MetaCyc_GJCM_7400_MONOMER, MetaCyc_GJCM_870_MONOMER, MetaCyc_GJCM_1859_MONOMER, MetaCyc_GJCM_2064_MONOMER, MetaCyc_GJCM_6350_MONOMER, MetaCyc_GJCM_755_MONOMER, MetaCyc_GJCM_911_MONOMER, MetaCyc_GJCM_1029_MONOMER, MetaCyc_GJCM_2367_MONOMER, MetaCyc_GJCM_2380_MONOMER, MetaCyc_GJCM_4034_MONOMER, MetaCyc_GJCM_4301_MONOMER, MetaCyc_GJCM_4957_MONOMER, MetaCyc_GJCM_4968_MONOMER, MetaCyc_GJCM_5499_MONOMER, MetaCyc_GJCM_5668_MONOMER, MetaCyc_GJCM_5675_MONOMER, MetaCyc_GJCM_672_MONOMER, MetaCyc_GJCM_3495_MONOMER, MetaCyc_GJCM_4722_MONOMER, MetaCyc_GJCM_5671_MONOMER, MetaCyc_GJCM_6181_MONOMER, MetaCyc_GJCM_6624_MONOMER, MetaCyc_GJCM_7199_MONOMER, MetaCyc_GJCM_3084_MONOMER, MetaCyc_GJCM_4238_MONOMER, MetaCyc_GJCM_4899_MONOMER, MetaCyc_GJCM_5254_MONOMER